A KEGG organism pathway
Organism: Brucella canis Oliveri (Prokaryotes > Bacteria > Alphaproteobacteria > Brucella)
Projected from a reference pathway through KEGG orthologs, so not all of it need apply to this organism.

Genes:
- BCOUA_I0945: unnamed protein product [K12340]
- BCOUA_I0891: unnamed protein product [K12257]
- BCOUA_I1324: unnamed protein product [K12257]
- secE (BCOUA_I1250): secE [K03073]
- BCOUA_I1137: unnamed protein product [K03075]
- secY (BCOUA_I1213): secY [K03076]
- BCOUA_I0890: unnamed protein product [K03210]
- BCOUA_II1023: unnamed protein product [K03217]
- secA (BCOUA_I1945): secA [K03070; EC 7.4.2.8]
- ftsY (BCOUA_I1934): ftsY [K03110]
- secB (BCOUA_I2072): secB [K03071]
- ffh (BCOUA_I1826): ffh [K03106; EC 3.6.5.4]
- BCOUA_I0882: unnamed protein product [K03116]
- BCOUA_I0883: unnamed protein product [K03117]
- tatC (BCOUA_I0884): tatC [K03118]
- BCOUA_II0069: unnamed protein product [K03194]
- BCOUA_II0068: unnamed protein product [K03197]
- BCOUA_II0067: unnamed protein product [K03198]
- BCOUA_II0065: unnamed protein product [K03200]
- BCOUA_II0063: unnamed protein product [K03202]
- BCOUA_II0061: unnamed protein product [K03204]
- BCOUA_II0064: unnamed protein product [K03201]
- BCOUA_II0062: unnamed protein product [K03203]
- BCOUA_II0060: unnamed protein product [K03195]
- BCOUA_II0066: unnamed protein product [K03199; EC 7.4.2.8]
- BCOUA_II0059: unnamed protein product [K03196; EC 7.4.2.8]

The pathway described above: Bacterial secretion system - Brucella canis Oliveri
KEGG pathway bol03070
Class: Environmental Information Processing > Membrane transport
